oxylipin metabolism in an organism or community that the file does not name
Subsystem of Model Exported from COBRA Toolbox (emilpaulitz/PCM), a genome-scale metabolic model of an organism or community that the file does not name. It holds 7 reactions and 7 genes.

1. 13-lipoperoxidase, EC 1.13.11.12
   O2, oxygen [chloroplast] + [FA0101] FA 18:3(9Z,12Z,15Z) [chloroplastMembrane] + 0.38105 prot_G00401 [chloroplast] -> [FA0200] FA 18:3;O2 [(9Z,11E,15Z)-(13S)-Hydroperoxyoctadeca-9,11,15-trienoate] [chloroplastMembrane]
   Genes: ATTanz_1_1G59730

2. Allene oxide synthase, EC 4.2.1.92
   [FA0200] FA 18:3;O2 [(9Z,11E,15Z)-(13S)-Hydroperoxyoctadeca-9,11,15-trienoate] [chloroplastMembrane] + 0.0252066 prot_G01375 [chloroplast] -> [FA0200] FA 18:4;O [(9Z)-(13S)-12,13-Epoxyoctadeca-9,11,15-trienoate] [chloroplastMembrane] + H2O, water [chloroplast]
   Genes: ATTanz_1_5G42780

3. Allene oxide cyclase, EC 5.3.99.6
   [FA0200] FA 18:4;O [(9Z)-(13S)-12,13-Epoxyoctadeca-9,11,15-trienoate] [chloroplastMembrane] + 0.0862074 prot_G00661 [chloroplast] -> [FA0201] FA 18:4;O [(15Z)-12-Oxophyto-10,15-dienoate] [chloroplastMembrane]
   Genes: ATTanz_1_3G34730

4. Allene oxide cyclase, EC 5.3.99.6
   [FA0200] FA 18:4;O [(9Z)-(13S)-12,13-Epoxyoctadeca-9,11,15-trienoate] [chloroplastMembrane] + 0.0854074 prot_G00881 [chloroplast] -> [FA0201] FA 18:4;O [(15Z)-12-Oxophyto-10,15-dienoate] [chloroplastMembrane]
   Genes: ATTanz_1_3G34740

5. Allene oxide cyclase, EC 5.3.99.6
   [FA0200] FA 18:4;O [(9Z)-(13S)-12,13-Epoxyoctadeca-9,11,15-trienoate] [chloroplastMembrane] + 0.0878963 prot_G00878 [chloroplast] -> [FA0201] FA 18:4;O [(15Z)-12-Oxophyto-10,15-dienoate] [chloroplastMembrane]
   Genes: ATTanz_1_3G34750

6. 13-lipoperoxidase, EC 1.13.11.12
   O2, oxygen [chloroplast] + [FA0101] FA 18:3(9Z,12Z,15Z) [chloroplastMembrane] + 0.382361 prot_G00349 [chloroplast] -> [FA0200] FA 18:3;O2 [(9Z,11E,15Z)-(13S)-Hydroperoxyoctadeca-9,11,15-trienoate] [chloroplastMembrane]
   Genes: ATTanz_1_1G64450

7. 13-lipoperoxidase, EC 1.13.11.12
   O2, oxygen [chloroplast] + [FA0101] FA 18:3(9Z,12Z,15Z) [chloroplastMembrane] + 0.372196 prot_G00915 [chloroplast] -> [FA0200] FA 18:3;O2 [(9Z,11E,15Z)-(13S)-Hydroperoxyoctadeca-9,11,15-trienoate] [chloroplastMembrane]
   Genes: ATTanz_1_3G41570

Genes: ATTanz_1_5G42780, ATTanz_1_3G34730, ATTanz_1_3G34740, ATTanz_1_3G34750, ATTanz_1_1G59730, ATTanz_1_1G64450, ATTanz_1_3G41570